NT5023 (franciscozorrilla/melanie_screen_GEMs): Reactions with no subsystem
Organism: an organism or community that the file does not name
15 reactions and 10 genes.

reaction | equation | compartment | EC | gene rule | PMID
4 carboxymuconolactone decarboxylase | 4-Carboxymuconolactone → CO2 + H+ + 5-Oxo-4,5-dihydrofuran-2-acetate | cytosol | 4.1.1.44 | - | -
Cysteine transaminase irreversible | L-Glutamate + Mercaptopyruvate → 2-Oxoglutarate + L-Cysteine | cytosol | 2.6.1.3 | LR134354_1_490 | -
Biomass reaction | 0.000215957 10-Formyltetrahydrofolate + 0.497466 L-Alanine + 0.000215957 S-Adenosyl-L-methionine + 0.286451 L-Arginine + 0.233442 L-Asparagine + 0.233442 L-Aspartate + 52.4155 ATP + 0.00504062 Calcium + 0.00504062 Chloride + 0.000557809 Coenzyme A + 9.68419e-05 Co2+ + 0.129292 CTP + 0.000686609 Cu2+ + 0.0886878 L-Cysteine + 0.0253397 DATP + 0.0261638 DCTP + 0.0261638 DGTP + 0.0253397 DTTP + 0.000215957 Flavin adenine dinucleotide oxidized + 0.00650293 Fe2+ + 0.00756142 Fe3+ + 0.254849 L-Glutamine + 0.254849 L-Glutamate + 0.59329 Glycine + 0.208303 GTP + 47.0666 H2O + 0.0917461 L-Histidine + 0.281354 L-Isoleucine + 0.189029 Potassium + 0.436303 L-Leucine + 0.332324 L-Lysine + 0.148832 L-Methionine + 0.00840103 Magnesium + 0.000215957 5,10-Methylenetetrahydrofolate + 0.000669178 Mn2+ + 9.68419e-05 Menaquinol 8 + 0.00177318 Nicotinamide adenine dinucleotide + 0.000432883 Nicotinamide adenine dinucleotide phosphate + 0.179414 L-Phenylalanine + 0.214074 L-Proline + 0.000215957 Pyridoxal 5'-phosphate + 0.000215957 Riboflavin + 0.208977 L-Serine + 0.004201 Sulfate + 0.000215957 5,6,7,8-Tetrahydrofolate + 0.000215957 Thiamine diphosphate + 0.245675 L-Threonine + 0.0550478 L-Tryptophan + 0.133541 L-Tyrosine + 0.0968419 Undecaprenyl-diphospho-N-acetylmuramoyl-(N-acetylglucosamine)-L-ala-D-glu-meso-2,6-diaminopimeloyl-D-ala-D-ala + 0.139553 UTP + 0.409798 L-Valine + 0.000330231 Zinc → 52.2462 ADP + 52.2462 H+ + 52.242 Phosphate + 0.749462 Diphosphate | cytosol | - | - | -
Cystathionine b synthase | L-Homocysteine + L-Serine → H2O + L Cystathionine | cytosol | - | - | -
Cystathionine g lyase | H2O + L Cystathionine → 2-Oxobutanoate + L-Cysteine + Ammonium | cytosol | - | LR134354_1_748 | -
Flavodoxin reductase (NADPH) | H+ + Nicotinamide adenine dinucleotide phosphate - reduced + Flavodoxin (oxidized) - obsolete → Nicotinamide adenine dinucleotide phosphate + Flavodoxin (reduced) - obsolete | cytosol | 1.19.1.1, 1.19.1. | LR134354_1_1828 | -
Glutaredoxin reductase | Glutaredoxin (oxidized) + 2 Reduced glutathione → Glutaredoxin (reduced) + Oxidized glutathione | cytosol | 1.8.4.2 | - | -
Acetohydroxy acid isomeroreductase | (S)-2-Acetolactate + H+ + Nicotinamide adenine dinucleotide phosphate - reduced → (R)-2,3-Dihydroxy-3-methylbutanoate + Nicotinamide adenine dinucleotide phosphate | cytosol | 1.1.1.86 | LR134354_1_130 or LR134354_1_134 | -
3-ketoacyl-CoA thiolase | 3-Oxododecanoyl-CoA + Coenzyme A → Acetyl-CoA + Decanoyl-CoA (n-C10:0CoA) | cytosol | 2.3.1.9 | - | -
KDOCT | CTP + 3-Deoxy-D-manno-2-octulosonate → CMP-3-deoxy-D-manno-octulosonate + Diphosphate | cytosol | 2.7.7.38 | - | -
Nicotinate phosphoribosyltransferase | Nicotinate D-ribonucleotide + Diphosphate ⇌ H+ + Nicotinate + 5-Phospho-alpha-D-ribose 1-diphosphate | cytosol | - | LR134354_1_407 | -
Phosphoglycerate kinase | 3-Phospho-D-glyceroyl phosphate + ADP ⇌ 3-Phospho-D-glycerate + ATP | cytosol | - | LR134354_1_1086 | -
Phosphoglycerate mutase | 3-Phospho-D-glycerate ⇌ D-Glycerate 2-phosphate | cytosol | 5.4.2.12 | LR134354_1_1783 | -
PPGKr | D-Glucose 6-phosphate + H2O → D-Glucose + Phosphate | cytosol | 3.1.3.9 | LR134354_1_724 | -
Phosphonate hydrogenase (periplasm) | H2O + Phosphonate → H2 + Phosphate | periplasm | - | LR134354_1_138 | -

Genes: LR134354_1_490, LR134354_1_748, LR134354_1_1828, LR134354_1_130, LR134354_1_134, LR134354_1_407, LR134354_1_1086, LR134354_1_1783, LR134354_1_724, LR134354_1_138